One subsystem of Path2Models BMID000000140384, a genome-scale metabolic model of Mycobacterium africanum (strain GM041182): 1 reaction and 1 gene.
The model assigns no subsystems; reactions are grouped by the KEGG pathway of their KEGG reaction, so a group may be only a fragment of its pathway. Arrows are two-way because the pipeline did not curate directions.

1. delta2-isopentenyl-diphosphate:tRNA isopentenyltransferase, EC 2.5.1.75, 2.5.1.8
   Dimethylallyl diphosphate + polynucleotide <=> diphosphate(3-) + tRNA containing 6-isopentenyladenosine  (intracellular)
   Genes: MAF_27310

Subsystem: Zeatin biosynthesis